One subsystem of Path2Models BMID000000140353, a genome-scale metabolic model of Lactobacillus casei (strain BL23): 1 reaction and 3 genes.
The model assigns no subsystems; reactions are grouped by the KEGG pathway of their KEGG reaction, so a group may be only a fragment of its pathway. Arrows are two-way because the pipeline did not curate directions.

reaction | equation | compartment | EC | gene rule | PMID
(1S,2R)-1-C-(indol-3-yl)glycerol 3-phosphate D-glyceraldehyde-3-phosphate-lyase | indole + D-glyceraldehyde 3-phosphate <=> (1S,2R)-1-C-(indol-3-yl)glycerol 3-phosphate(2-) | intracellular | 4.1.2.8, 4.2.1.20 | LCABL_00720 or MetaCyc_GCHL_70_MONOMER or MetaCyc_GCHL_71_MONOMER | -

Genes: LCABL_00720, MetaCyc_GCHL_70_MONOMER, MetaCyc_GCHL_71_MONOMER

Subsystem: Benzoxazinoid biosynthesis